One subsystem of coefficient_update (AzizBenA/iABA974_SoF1_GEM), a genome-scale metabolic model of an organism or community that the file does not name: 3 reactions and 3 genes.
The model file names no subsystems; reactions are grouped by the subsystem or pathway that their identifiers have in BiGG, VMH, KEGG or MetaCyc, so a group may be only a fragment of its pathway.

1. B-ketoacyl synthetase (octadecanoate), EC 2.3.1.41
   Acetyl-CoA + 23 H+ + 8 Malonyl CoA + 16 NADPH -> 8 CO2 + 9 CoA + 7 H2O + 16 NADP+ + Octadecanoate (n-C18:0)  (cytosol)
   Genes: (AAFOLC_04940 and AAFOLC_07995) or (AAFOLC_02415 and AAFOLC_04940 and AAFOLC_07995)

2. B-ketoacyl synthetase (n-C18:1)
   Acetyl-CoA + 22 H+ + 8 Malonyl CoA + 15 NADPH -> 8 CO2 + 9 CoA + 7 H2O + 15 NADP+ + Octadecenoate (n-C18:1)  (cytosol)
   Genes: (AAFOLC_04940 and AAFOLC_07995) or (AAFOLC_02415 and AAFOLC_04940 and AAFOLC_07995)

3. B-ketoacyl synthetase (n-C16:1)
   Acetyl-CoA + 19 H+ + 7 Malonyl CoA + 13 NADPH -> 7 CO2 + 8 CoA + 6 H2O + Hexadecenoate (n-C16:1) + 13 NADP+  (cytosol)
   Genes: (AAFOLC_04940 and AAFOLC_07995) or (AAFOLC_02415 and AAFOLC_04940 and AAFOLC_07995)

Subsystem: Fatty acid synthesis